Organism: Homo sapiens
Category: Metabolite Pathway / Metabolic

## Reactions
1. NADH + Dihydroxyacetone phosphate + Hydrogen Ion => NAD + Glycerol 3-phosphate; catalysed by Glycerol-3-phosphate dehydrogenase [NAD(+)], cytoplasmic (GPD1)
2. Eicosanoyl-CoA + Glycerol 3-phosphate => Coenzyme A + LPA(20:0/0:0); catalysed by Glycerol-3-phosphate acyltransferase 1, mitochondrial (GPAM)
3. LPA(20:0/0:0) + Anteisoheneicosanoyl-CoA => Coenzyme A + PA(20:0/a-21:0); catalysed by 1-acyl-sn-glycerol-3-phosphate acyltransferase alpha (AGPAT1)
4. Water + PA(20:0/a-21:0) => DG(20:0/a-21:0/0:0) + Phosphate; catalysed by Phosphatidate phosphatase LPIN1 (LPIN1)
5. Pentadecanoyl-CoA + DG(20:0/a-21:0/0:0) => Coenzyme A + TG(20:0/a-21:0/15:0); catalysed by Diacylglycerol O-acyltransferase 1 (DGAT1)

## Linked pathways
Glycolysis via Dihydroxyacetone phosphate

## Proteins
Glycerol-3-phosphate acyltransferase 1, mitochondrial (GPAM, Q9HCL2); Glycerol-3-phosphate dehydrogenase [NAD(+)], cytoplasmic (GPD1, P21695); 1-acyl-sn-glycerol-3-phosphate acyltransferase alpha (AGPAT1, Q99943); Diacylglycerol O-acyltransferase 1 (DGAT1, O75907); Phosphatidate phosphatase LPIN1 (LPIN1, Q14693)

## Metabolites
Anteisoheneicosanoyl-CoA; Coenzyme A; DG(20:0/a-21:0/0:0); Dihydroxyacetone phosphate; Eicosanoyl-CoA; Glycerol 3-phosphate; Hydrogen Ion; LPA(20:0/0:0); NAD; NADH; PA(20:0/a-21:0); Pentadecanoyl-CoA; Phosphate; TG(20:0/a-21:0/15:0); Water

## Summary
A triglyceride (TG, triacylglycerol, TAG, or triacylglyceride) is an ester derived from glycerol and three fatty acids. Triglycerides are the main constituents of body fat in humans and other animals, as well as vegetable fat. They are also present in the blood to enable the bidirectional transference of adipose fat and blood glucose from the liver, and are a major component of human skin oils. (Wikipedia) De novo biosynthesis of triglycerides is also known as the phosphatidic acid pathway, and it is mainly associated with the liver and adipose tissue. All membrane-localized enzymes are coloured dark green in the image. First, dihydroxyacetone phosphate (or glycerone phosphate) from glycolysis is used by the cytosolic enzyme glycerol-3-phosphate dehydrogenase [NAD(+)] to synthesize sn-glycerol 3-phosphate. Second, the mitochondrial outer membrane enzyme glycerol-3-phosphate acyltransferase esterifies an acyl-group to the sn-1 position of sn-glycerol 3-phosphate to form 1-acyl-sn-glycerol 3-phosphate (lysophosphatidic acid or LPA). The next three steps are localized to the endoplasmic reticulum membrane. The enzyme 1-acyl-sn-glycerol-3-phosphate acyltransferase converts LPA into phosphatidic acid (1,2-diacyl-sn-glycerol 3-phosphate) by esterifying an acyl-group to the sn-2 position of the glycerol backbone. Next, magnesium-dependent phosphatidate phosphatase catalyzes the conversion of phosphatidic acid into diacylglycerol. Last, the enzyme diacylglycerol O-acyltransferase synthesizes triacylglycerol from diacylglycerol and a fatty acyl-CoA.

## References
PMID 18238778, PMID 21873652, PMID 16214399, PMID 8944226, PMID 24549054, PMID 7772607, PMID 14702039, PMID 17974005

Pathway: De Novo Triacylglycerol Biosynthesis TG(20:0/a-21:0/15:0) (SMP0034016, PW034918)